Pathway: Metabolic pathways - Lacticaseibacillus paracasei W56 (part 3 of 5)
KEGG pathway lcw01100
Organism: Lacticaseibacillus paracasei W56 (Prokaryotes > Bacteria > Bacilli > Lacticaseibacillus)
Projected from a reference pathway through KEGG orthologs, so not all of it need apply to this organism.

Further reactions:
Glyoxylate + L-Glutamate <=> 2-Oxoglutarate + Glycine. Glycine + 2-Oxoglutarate <=> Glyoxylate + L-Glutamate (R00372, EC 2.6.1.-). Catalysed by 2-aminoadipate transaminase: BN194_27600.
Glyoxylate <=> Glycine. L-Alanine + Glyoxylate <=> Pyruvate + Glycine (R00369, EC 2.6.1.-). Catalysed by 2-aminoadipate transaminase: BN194_27600.
Glycine <=> Ammonia. Glycine + Tetrahydrofolate + NAD+ <=> 5,10-Methylenetetrahydrofolate + Ammonia + CO2 + NADH + H+ (R01221, EC 1.4.1.27). Catalysed by dihydrolipoyl dehydrogenase: pdhD (BN194_15110), bfmBC (BN194_16400).
Uridine <=> alpha-D-Ribose 1-phosphate. Uridine + Orthophosphate <=> Uracil + alpha-D-Ribose 1-phosphate (R01876, EC 2.4.2.2, 2.4.2.3). Catalysed by pyrimidine-nucleoside phosphorylase: pdp (BN194_23430); uridine phosphorylase: udp (BN194_24830).
D-Ribulose 1-phosphate <=> Glycerone phosphate. D-Ribulose 1-phosphate <=> Glycerone phosphate + Glycolaldehyde (R12696, EC 4.1.2.17). Catalysed by L-fuculose-phosphate aldolase: BN194_27880.
Riboflavin <=> FMN. ATP + Riboflavin <=> ADP + FMN (R00549, EC 2.7.1.26). Catalysed by riboflavin kinase / FMN adenylyltransferase: ribC (BN194_17510).
FMN <=> FAD. ATP + FMN <=> Diphosphate + FAD (R00161, EC 2.7.7.2). Catalysed by riboflavin kinase / FMN adenylyltransferase: ribC.
Adenylyl-[sulfur-carrier protein] <=> Thiocarboxy-[sulfur-carrier protein]. [Enzyme]-S-sulfanylcysteine + Adenylyl-[sulfur-carrier protein] + Reduced acceptor <=> AMP + Thiocarboxy-[sulfur-carrier protein] + [Enzyme]-cysteine + Acceptor (R07461, EC 2.8.1.4). Catalysed by tRNA uracil 4-sulfurtransferase: thiI (BN194_14480).
4-Amino-5-hydroxymethyl-2-methylpyrimidine diphosphate + 2-(2-Carboxy-4-methylthiazol-5-yl)ethyl phosphate <=> Thiamin monophosphate. 4-Amino-5-hydroxymethyl-2-methylpyrimidine diphosphate + 2-(2-Carboxy-4-methylthiazol-5-yl)ethyl phosphate <=> Thiamin monophosphate + Diphosphate + CO2 (R10712, EC 2.5.1.3). Catalysed by thiamine-phosphate pyrophosphorylase: thiE.
1,4-Dihydroxy-2-naphthoate + all-trans-Polyprenyl diphosphate <=> Demethylmenaquinol. all-trans-Polyprenyl diphosphate + 1,4-Dihydroxy-2-naphthoate <=> Demethylmenaquinol + Diphosphate + CO2 (R10757, EC 2.5.1.74). Catalysed by 1,4-dihydroxy-2-naphthoate polyprenyltransferase: menA (BN194_23040).
D-Xylulose <=> D-Xylulose 5-phosphate. ATP + D-Xylulose <=> ADP + D-Xylulose 5-phosphate (R01639, EC 2.7.1.17). Catalysed by xylulokinase: xylB (BN194_04060).
N-Succinyl-LL-2,6-diaminoheptanedioate <=> LL-2,6-Diaminoheptanedioate. N-Succinyl-LL-2,6-diaminoheptanedioate + H2O <=> Succinate + LL-2,6-Diaminoheptanedioate (R02734, EC 3.5.1.18). Catalysed by succinyl-diaminopimelate desuccinylase: dapE (BN194_13710), dapE_2 (BN194_19740).
Cob(II)yrinate a,c diamide <=> Adenosyl cobyrinate a,c diamide. 2 ATP + 2 Cob(II)yrinate a,c diamide + [Reduced NADPH---hemoprotein reductase] <=> 2 Triphosphate + 2 Adenosyl cobyrinate a,c diamide + [Oxidized NADPH---hemoprotein reductase] (R12184, EC 2.5.1.17). Catalysed by cob(I)alamin adenosyltransferase: BN194_24200.
Coproporphyrin III <=> Fe-coproporphyrin III. Fe-coproporphyrin III + 2 H+ <=> Coproporphyrin III + Fe2+ (R11329, EC 4.99.1.9). Catalysed by protoporphyrin/coproporphyrin ferrochelatase: hemH.
Nicotinate D-ribonucleotide <=> Deamino-NAD+. ATP + Nicotinate D-ribonucleotide <=> Diphosphate + Deamino-NAD+ (R03005, EC 2.7.7.18). Catalysed by nicotinate-nucleotide adenylyltransferase: nadD (BN194_18730).
Deamino-NAD+ <=> NAD+. ATP + Deamino-NAD+ + Ammonia <=> AMP + Diphosphate + NAD+ (R00189, EC 6.3.1.5). Catalysed by NAD+ synthase: nadE (BN194_19840).
L-Leucine <=> 4-Methyl-2-oxopentanoate. L-Leucine + 2-Oxoglutarate <=> 4-Methyl-2-oxopentanoate + L-Glutamate (R01090, EC 2.6.1.42). Catalysed by branched-chain amino acid aminotransferase: ilvE.
4-Methyl-2-oxopentanoate + Thiamin diphosphate <=> 3-Methyl-1-hydroxybutyl-ThPP + CO2 (R07601, EC 1.2.4.4). Catalysed by 2-oxoisovalerate dehydrogenase E1 component subunit beta: bfmBAB (BN194_16390).
3-Methyl-1-hydroxybutyl-ThPP + Enzyme N6-(lipoyl)lysine <=> [Dihydrolipoyllysine-residue (2-methylpropanoyl)transferase] S-(3-methylbutanoyl)dihydrolipoyllysine + Thiamin diphosphate (R07602, EC 1.2.4.4). Catalysed by 2-oxoisovalerate dehydrogenase E1 component subunit beta: bfmBAB.
[Dihydrolipoyllysine-residue (2-methylpropanoyl)transferase] S-(3-methylbutanoyl)dihydrolipoyllysine <=> 3-Methylbutanoyl-CoA + Enzyme N6-(dihydrolipoyl)lysine. 3-Methylbutanoyl-CoA + Enzyme N6-(dihydrolipoyl)lysine <=> CoA + [Dihydrolipoyllysine-residue (2-methylpropanoyl)transferase] S-(3-methylbutanoyl)dihydrolipoyllysine (R04097, EC 2.3.1.168). Catalysed by 2-oxoisovalerate dehydrogenase E2 component (dihydrolipoyl transacylase): bfmBB (BN194_16380).
Enzyme N6-(dihydrolipoyl)lysine <=> Enzyme N6-(lipoyl)lysine. Enzyme N6-(dihydrolipoyl)lysine + NAD+ <=> Enzyme N6-(lipoyl)lysine + NADH + H+ (R07618, EC 1.8.1.4). Catalysed by dihydrolipoyl dehydrogenase: pdhD, bfmBC.
D-Fructose 6-phosphate <=> D-Mannose 6-phosphate. D-Mannose 6-phosphate <=> D-Fructose 6-phosphate (R00772, EC 5.3.1.8). Catalysed by mannose-6-phosphate isomerase: pmi (BN194_02920), gmuF (BN194_06350).
4-(Cytidine 5'-diphospho)-2-C-methyl-D-erythritol <=> 2-Phospho-4-(cytidine 5'-diphospho)-2-C-methyl-D-erythritol. 4-(Cytidine 5'-diphospho)-2-C-methyl-D-erythritol + ATP <=> 2-Phospho-4-(cytidine 5'-diphospho)-2-C-methyl-D-erythritol + ADP (R05634, EC 2.7.1.148). Catalysed by 4-diphosphocytidyl-2-C-methyl-D-erythritol kinase: ispE (BN194_27000).
Anthraniloyl-CoA <=> 2-Methylquinolin-4-ol. Anthraniloyl-CoA + 2 Malonyl-CoA <=> 2-Methylquinolin-4-ol + 3 CO2 + 3 CoA (R12049, EC 2.3.1.-). Catalysed by acyl carrier protein: acpP (BN194_17930), acpP_2 (BN194_22590).
Indoleglycerol phosphate <=> Indole. Indoleglycerol phosphate <=> Indole + D-Glyceraldehyde 3-phosphate (R02340, EC 4.2.1.20). Catalysed by tryptophan synthase alpha chain: trpA (BN194_00770); tryptophan synthase beta chain: trpB (BN194_00780).
2-Dehydropantoate <=> (R)-Pantoate. (R)-Pantoate + NADP+ <=> 2-Dehydropantoate + NADPH + H+ (R02472, EC 1.1.1.169). Catalysed by 2-dehydropantoate 2-reductase: BN194_16370.
Adenosine <=> Inosine. Adenosine + H2O <=> Inosine + Ammonia (R01560, EC 3.5.4.4). Catalysed by adenosine deaminase: add (BN194_23440).
Inosine <=> Hypoxanthine. Inosine + Orthophosphate <=> Hypoxanthine + alpha-D-Ribose 1-phosphate (R01863, EC 2.4.2.1). Catalysed by purine-nucleoside phosphorylase: deoD.
Thiamin monophosphate <=> Thiamine. Thiamin monophosphate + H2O <=> Thiamine + Orthophosphate (R02135, EC 3.1.3.100). Catalysed by ribosome biogenesis GTPase / thiamine phosphate phosphatase: rsgA (BN194_18010).
Thiamine <=> Thiamin diphosphate. ATP + Thiamine <=> AMP + Thiamin diphosphate (R00619, EC 2.7.6.2). Catalysed by thiamine pyrophosphokinase: thiN (BN194_17990).
Carbamoyl phosphate <=> N-Carbamoyl-L-aspartate. Carbamoyl phosphate + L-Aspartate <=> Orthophosphate + N-Carbamoyl-L-aspartate (R01397, EC 2.1.3.2). Catalysed by aspartate carbamoyltransferase catalytic subunit: pyrB (BN194_16480).
N-Carbamoyl-L-aspartate <=> (S)-Dihydroorotate. (S)-Dihydroorotate + H2O <=> N-Carbamoyl-L-aspartate (R01993, EC 3.5.2.3). Catalysed by dihydroorotase: pyrC (BN194_16470), BN194_28370.
(S)-Dihydroorotate <=> Orotate. (S)-Dihydroorotate + Fumarate <=> Orotate + Succinate (R01867, EC 1.3.98.1). Catalysed by dihydroorotate dehydrogenase (fumarate): pyrDA (BN194_19150).
(S)-Dihydroorotate <=> Orotate. (S)-Dihydroorotate + NAD+ <=> Orotate + H+ + NADH (R01869, EC 1.3.1.14). Catalysed by dihydroorotate dehydrogenase (NAD+) catalytic subunit: pyrD (BN194_16440).
Orotidine 5'-phosphate <=> UMP. Orotidine 5'-phosphate <=> UMP + CO2 (R00965, EC 4.1.1.23). Catalysed by orotidine-5'-phosphate decarboxylase: pyrF (BN194_16430).
L-Threonine <=> 2-Oxobutanoate. L-Threonine <=> 2-Oxobutanoate + Ammonia (R00996, EC 4.3.1.19). Catalysed by threonine dehydratase: tdcB (BN194_23150).
(Gal)1 (GlcNAc)2 (S)1 <=> (Gal)1 (GlcNAc)1 (S)1. G13074 + H2O <=> G01391 + N-Acetyl-D-glucosamine (R07809, EC 3.2.1.52). Catalysed by hexosaminidase: BN194_02910.
(Gal)1 (GlcNAc)2 (S)2 <=> (Gal)1 (GlcNAc)1 (S)1. G13073 + H2O <=> G01391 + N-Acetyl-D-glucosamine 6-sulfate (R07810, EC 3.2.1.52). Catalysed by hexosaminidase: BN194_02910.
Anthranilate <=> N-(5-Phospho-D-ribosyl)anthranilate. N-(5-Phospho-D-ribosyl)anthranilate + Diphosphate <=> Anthranilate + 5-Phospho-alpha-D-ribose 1-diphosphate (R01073, EC 2.4.2.18). Catalysed by anthranilate phosphoribosyltransferase: trpD (BN194_00800).
1-(2-Carboxyphenylamino)-1-deoxy-D-ribulose 5-phosphate <=> Indoleglycerol phosphate. 1-(2-Carboxyphenylamino)-1-deoxy-D-ribulose 5-phosphate <=> Indoleglycerol phosphate + CO2 + H2O (R03508, EC 4.1.1.48). Catalysed by indole-3-glycerol phosphate synthase: trpC (BN194_00790).
Indoleglycerol phosphate <=> L-Tryptophan. L-Serine + Indoleglycerol phosphate <=> L-Tryptophan + D-Glyceraldehyde 3-phosphate + H2O (R02722, EC 4.2.1.20). Catalysed by tryptophan synthase alpha chain: trpA; tryptophan synthase beta chain: trpB.
L-Tyrosine <=> 3-(4-Hydroxyphenyl)pyruvate. L-Tyrosine + 2-Oxoglutarate <=> 3-(4-Hydroxyphenyl)pyruvate + L-Glutamate (R00734, EC 2.6.1.9). Catalysed by histidinol-phosphate aminotransferase: hisC, hisC_2.
3-Oxopropanoate <=> Acetyl-CoA. 3-Oxopropanoate + CoA + NAD+ <=> Acetyl-CoA + CO2 + NADH + H+ (R00705, EC 1.2.1.18, 1.2.1.27). Catalysed by malonate-semialdehyde dehydrogenase (acetylating) / methylmalonate-semialdehyde dehydrogenase: iolA (BN194_02230).
3-Oxopropanoate <=> Acetyl-CoA. 3-Oxopropanoate + CoA + NADP+ <=> Acetyl-CoA + CO2 + NADPH + H+ (R00706, EC 1.2.1.18). Catalysed by malonate-semialdehyde dehydrogenase (acetylating) / methylmalonate-semialdehyde dehydrogenase: iolA.
O-Phospho-L-homoserine <=> L-Threonine. O-Phospho-L-homoserine + H2O <=> L-Threonine + Orthophosphate (R01466, EC 4.2.3.1). Catalysed by threonine synthase: THNSL1 (BN194_22890).
L-Serine <=> Pyruvate. L-Serine <=> Pyruvate + Ammonia (R00220, EC 4.3.1.17, 4.3.1.19). Catalysed by L-serine dehydratase: sdaAB (BN194_13940), sdaAA (BN194_13950); threonine dehydratase: tdcB.
1D-myo-Inositol 3-phosphate <=> myo-Inositol. 1D-myo-Inositol 3-phosphate + H2O <=> myo-Inositol + Orthophosphate (R01187, EC 3.1.3.25). Catalysed by myo-inositol-1(or 4)-monophosphatase: BN194_15140.
Dihydrolipoylprotein <=> Lipoylprotein. Dihydrolipoylprotein + NAD+ <=> Lipoylprotein + NADH + H+ (R03815, EC 1.8.1.4). Catalysed by dihydrolipoyl dehydrogenase: pdhD, bfmBC.
2-Oxo-2,3-dihydrofuran-5-acetate <=> 3-Oxoadipate. 2-Oxo-2,3-dihydrofuran-5-acetate + H2O <=> 3-Oxoadipate (R02991, EC 3.1.1.24). Catalysed by 3-oxoadipate enol-lactonase: BN194_03600.
1-Acyl-sn-glycerol 3-phosphate <=> Phosphatidate. Phosphatidate + CoA <=> 1-Acyl-sn-glycerol 3-phosphate + Acyl-CoA (R02241, EC 2.3.1.51). Catalysed by 1-acyl-sn-glycerol-3-phosphate acyltransferase: plsC (BN194_17710).
(S)-1-Pyrroline-5-carboxylate <=> L-Proline. L-Proline + NAD+ <=> (S)-1-Pyrroline-5-carboxylate + NADH + H+ (R01248, EC 1.5.1.2). Catalysed by pyrroline-5-carboxylate reductase: proC.
Chorismate <=> Prephenate (R01715, EC 5.4.99.5). Catalysed by chorismate mutase: BN194_11840.
Phenylpyruvate <=> L-Phenylalanine. L-Phenylalanine + 2-Oxoglutarate <=> Phenylpyruvate + L-Glutamate (R00694, EC 2.6.1.9). Catalysed by histidinol-phosphate aminotransferase: hisC, hisC_2.
Succinate semialdehyde <=> Succinate. Succinate semialdehyde + NAD+ + H2O <=> Succinate + NADH + H+ (R00713, EC 1.2.1.16). Catalysed by succinate-semialdehyde dehydrogenase / glutarate-semialdehyde dehydrogenase: ssdA.
Succinate semialdehyde <=> Succinate. Succinate semialdehyde + NADP+ + H2O <=> Succinate + NADPH + H+ (R00714, EC 1.2.1.16, 1.2.1.79). Catalysed by succinate-semialdehyde dehydrogenase / glutarate-semialdehyde dehydrogenase: ssdA.
alpha-D-Glucose 6-phosphate <=> D-Glucose 1-phosphate. D-Glucose 1-phosphate <=> alpha-D-Glucose 6-phosphate (R00959, EC 5.4.2.2). Catalysed by phosphoglucomutase: pgcA.
Phosphatidate <=> CDP-diacylglycerol. CTP + Phosphatidate <=> Diphosphate + CDP-diacylglycerol (R01799, EC 2.7.7.41). Catalysed by phosphatidate cytidylyltransferase: cdsA (BN194_17630).
Dihydrolipoylprotein <=> Enzyme N6-(dihydrolipoyl)lysine. Dihydrolipoylprotein + Lipoyl-carrier protein E2 <=> Glycine cleavage system H + Enzyme N6-(dihydrolipoyl)lysine (R12432, EC 2.3.1.204). Catalysed by lipoyl-[GcvH]:protein N-lipoyltransferase: lipL (BN194_26830).
L-Ornithine <=> Putrescine. L-Ornithine <=> Putrescine + CO2 (R00670, EC 4.1.1.17). Catalysed by ornithine decarboxylase: speF (BN194_18360).
D-Ribose 5-phosphate <=> 5-Phospho-alpha-D-ribose 1-diphosphate. ATP + D-Ribose 5-phosphate <=> AMP + 5-Phospho-alpha-D-ribose 1-diphosphate (R01049, EC 2.7.6.1). Catalysed by ribose-phosphate pyrophosphokinase: prs1 (BN194_26930), prs1_2 (BN194_30370).
2-Oxoadipate <=> Glutaryl-CoA. 2-Oxoadipate + CoA + NAD+ <=> Glutaryl-CoA + CO2 + NADH + H+ (R01933, EC 1.2.1.-). Catalysed by dihydrolipoyl dehydrogenase: pdhD, bfmBC.
Malonyl-[acyl-carrier protein] + Hexadecanoyl-[acp] <=> 3-Oxostearoyl-[acp]. Hexadecanoyl-[acp] + Malonyl-[acyl-carrier protein] <=> 3-Oxostearoyl-[acp] + Acyl-carrier protein + CO2 (R07762, EC 2.3.1.179). Catalysed by 3-oxoacyl-[acyl-carrier-protein] synthase II: fabF.
3-Oxostearoyl-[acp] <=> (3R)-3-Hydroxyoctadecanoyl-[acyl-carrier protein]. 3-Oxostearoyl-[acp] + NADPH + H+ <=> (3R)-3-Hydroxyoctadecanoyl-[acyl-carrier protein] + NADP+ (R07763, EC 1.1.1.100). Catalysed by 3-oxoacyl-[acyl-carrier protein] reductase: ymfI, kduD, fabG.
(3R)-3-Hydroxyoctadecanoyl-[acyl-carrier protein] <=> (2E)-Octadecenoyl-[acp]. (3R)-3-Hydroxyoctadecanoyl-[acyl-carrier protein] <=> (2E)-Octadecenoyl-[acp] + H2O (R07764, EC 2.3.1.-, 4.2.1.-). Catalysed by 3-hydroxyacyl-[acyl-carrier-protein] dehydratase: fabZ, fabZ_2.
(2E)-Octadecenoyl-[acp] <=> Octadecanoyl-[acyl-carrier protein]. (2E)-Octadecenoyl-[acp] + NADH + H+ <=> Octadecanoyl-[acyl-carrier protein] + NAD+ (R07765, EC 1.3.1.9). Catalysed by enoyl-[acyl-carrier protein] reductase II: fabK.
Octanoic acid <=> [Lipoyl-carrier protein E2]-N6-octanoyl-L-lysine. ATP + Octanoic acid + Lipoyl-carrier protein E2 <=> [Lipoyl-carrier protein E2]-N6-octanoyl-L-lysine + AMP + Diphosphate (R12429, EC 6.3.1.20). Catalysed by lipoate---protein ligase: lplJ (BN194_16640).
CoA <=> Acyl-carrier protein. CoA + Apo-[acyl-carrier protein] <=> Adenosine 3',5'-bisphosphate + Acyl-carrier protein (R01625, EC 2.7.8.7). Catalysed by holo-[acyl-carrier protein] synthase: acpS (BN194_26690).
Propanoyl-CoA <=> Propanoyl phosphate. Propanoyl-CoA + Orthophosphate <=> Propanoyl phosphate + CoA (R00921, EC 2.3.1.8). Catalysed by phosphate acetyltransferase: pta.
Propanoyl-CoA <=> Enzyme N6-(S-propyldihydrolipoyl)lysine. Propanoyl-CoA + Enzyme N6-(dihydrolipoyl)lysine <=> CoA + Enzyme N6-(S-propyldihydrolipoyl)lysine (R10998, EC 2.3.1.168). Catalysed by 2-oxoisovalerate dehydrogenase E2 component (dihydrolipoyl transacylase): bfmBB.
Fumarate <=> L-Aspartate. L-Aspartate <=> Fumarate + Ammonia (R00490, EC 4.3.1.1). Catalysed by aspartate ammonia-lyase: aspA (BN194_30030).
L-Glutamate <=> L-Glutamine. L-Glutamine + H2O <=> L-Glutamate + Ammonia (R00256, EC 3.5.1.2, 6.3.5.5). Catalysed by carbamoyl-phosphate synthase large subunit: carB; carbamoyl-phosphate synthase small subunit: carA; phosphoribosylformylglycinamidine synthase subunit PurQ / glutaminase: purQ.
2-Oxoglutarate <=> L-Glutamate. 2 L-Glutamate + NADP+ <=> L-Glutamine + 2-Oxoglutarate + NADPH + H+ (R00114, EC 1.4.1.13). Catalysed by glutamate synthase (NADPH) large chain: gltA; glutamate synthase (NADPH) small chain: gltB.
Glyoxylate <=> Glycolate. Glycolate + Acceptor <=> Glyoxylate + Reduced acceptor (R00476, EC 1.1.99.14). Catalysed by glycolate dehydrogenase FAD-linked subunit: glcD.
Glycolaldehyde <=> Glycolate. Glycolaldehyde + NAD+ + H2O <=> Glycolate + NADH + H+ (R01333, EC 1.2.1.21). Catalysed by lactaldehyde dehydrogenase / glycolaldehyde dehydrogenase: aldA (BN194_25470).
Pyridoxine <=> Pyridoxine phosphate. ATP + Pyridoxine <=> ADP + Pyridoxine phosphate (R01909, EC 2.7.1.35). Catalysed by pyridoxine kinase: BN194_06870.
L-Aspartate <=> D-Aspartate (R00491, EC 5.1.1.13). Catalysed by aspartate racemase: BN194_02170.
Methylglyoxal <=> Pyruvate. Methylglyoxal + NAD+ + H2O <=> Pyruvate + NADH + H+ (R00203, EC 1.2.1.22). Catalysed by lactaldehyde dehydrogenase / glycolaldehyde dehydrogenase: aldA.
Pyruvate <=> Acetyl phosphate. Pyruvate + Orthophosphate + Oxygen <=> Acetyl phosphate + Hydrogen peroxide + CO2 (R00207, EC 1.2.3.3). Catalysed by pyruvate oxidase: ydaP (BN194_05070), pox5 (BN194_19670), pox5_2 (BN194_22810).
Acetyl phosphate <=> Acetate. Acetyl phosphate + H2O <=> Acetate + Orthophosphate (R00317, EC 3.6.1.7). Catalysed by acylphosphatase: acyP (BN194_18620).
Pyruvate <=> Acetyl-CoA. Pyruvate + CoA + NAD+ <=> Acetyl-CoA + CO2 + NADH + H+ (R00209, EC 1.2.1.104). Catalysed by pyruvate dehydrogenase E1 component subunit alpha: pdhA (BN194_15080); pyruvate dehydrogenase E1 component subunit beta: pdhB (BN194_15090); dihydrolipoyl dehydrogenase: pdhD, bfmBC; pyruvate dehydrogenase E2 component (dihydrolipoyllysine-residue acetyltransferase): pdhC (BN194_15100).
Pyruvate <=> Acetyl-CoA. Acetyl-CoA + Formate <=> CoA + Pyruvate (R00212, EC 2.3.1.54). Catalysed by formate C-acetyltransferase: pflB (BN194_16080).
Pyruvate <=> (S)-Lactate. (S)-Lactate + NAD+ <=> Pyruvate + NADH + H+ (R00703, EC 1.1.1.27). Catalysed by L-lactate dehydrogenase: ldh1 (BN194_06970), ldh (BN194_26560), BN194_27170.
Pyruvate <=> (R)-Lactate. (R)-Lactate + NAD+ <=> Pyruvate + NADH + H+ (R00704, EC 1.1.1.28). Catalysed by D-lactate dehydrogenase (quinone): dld (BN194_06590); D-lactate dehydrogenase: BN194_01410.
Pyruvate <=> L-Cysteine. L-Cysteine + H2O <=> Hydrogen sulfide + Pyruvate + Ammonia (R00782, EC 4.4.1.13). Catalysed by cysteine-S-conjugate beta-lyase: metC, metB; cysteine-S-conjugate beta-lyase: patB, malY, patB_2.
L-Cystine <=> Thiocysteine. L-Cystine + H2O <=> Pyruvate + Ammonia + Thiocysteine (R02408, EC 4.4.1.13). Catalysed by cysteine-S-conjugate beta-lyase: metC, metB; cysteine-S-conjugate beta-lyase: patB, malY, patB_2.
D-Alanine <=> D-Alanyl-D-alanine. ATP + 2 D-Alanine <=> ADP + Orthophosphate + D-Alanyl-D-alanine (R01150, EC 6.3.2.4). Catalysed by D-alanine-D-alanine ligase: ddl (BN194_01390).
D-Alanine <=> O-D-Alanyl-poly(ribitol phosphate). ATP + D-Alanine + Poly(ribitol phosphate) <=> AMP + Diphosphate + O-D-Alanyl-poly(ribitol phosphate) (R02718, EC 6.1.1.13). Catalysed by D-alanine--poly(phosphoribitol) ligase subunit 1: dltA (BN194_08590); D-alanine--poly(phosphoribitol) ligase subunit 2: dltC (BN194_08610).
3-Sulfino-L-alanine <=> Sulfur dioxide. 3-Sulfino-L-alanine <=> L-Alanine + Sulfur dioxide (R00863, EC 4.1.1.12). Catalysed by aspartate 4-decarboxylase: BN194_28750.
L-Cysteine + [Enzyme]-cysteine <=> [Enzyme]-S-sulfanylcysteine. [Enzyme]-cysteine + L-Cysteine <=> [Enzyme]-S-sulfanylcysteine + L-Alanine (R07460, EC 2.8.1.7). Catalysed by cysteine desulfurase: BN194_14470, iscS1 (BN194_14900).
Pyruvate <=> (R)-Lactate. (R)-Lactate + Quinone <=> Pyruvate + Hydroquinone (R11591, EC 1.1.5.12). Catalysed by D-lactate dehydrogenase (quinone): dld.
Phosphoenolpyruvate <=> Pyruvate. Nucleoside triphosphate + Pyruvate <=> NDP + Phosphoenolpyruvate (R02320, EC 2.7.1.40). Catalysed by pyruvate kinase: pyk.
Oxaloacetate <=> Pyruvate. Oxaloacetate + 2 Sodium cation <=> Pyruvate + CO2 + 2 Sodium cation (R12212, EC 7.2.4.2). Catalysed by oxaloacetate decarboxylase (Na+ extruding) subunit alpha: pycB (BN194_20290); carboxybiotin decarboxylase: gcdB (BN194_20360).
2-Oxoglutarate <=> Succinyl-CoA. 2-Oxoglutarate + CoA + NAD+ <=> Succinyl-CoA + CO2 + NADH + H+ (R08549, EC 1.2.1.105). Catalysed by dihydrolipoyl dehydrogenase: pdhD, bfmBC.
D-Glutamate <=> D-Glutamine. D-Glutamine + H2O <=> D-Glutamate + Ammonia (R01579, EC 3.5.1.2). Catalysed by phosphoribosylformylglycinamidine synthase subunit PurQ / glutaminase: purQ.
(S)-Malate <=> (S)-Lactate. (S)-Malate <=> (S)-Lactate + CO2 (R11074, EC 4.1.1.101). Catalysed by malolactic enzyme: mleA (BN194_08070).
2-Hydroxy-6-oxoocta-2,4,7-trienoate <=> 3-Vinylcatechol. 3-Vinylcatechol + Oxygen <=> 2-Hydroxy-6-oxoocta-2,4,7-trienoate (R05404, EC 1.13.11.2). Catalysed by catechol 2,3-dioxygenase: BN194_13460.
(S)-Methylmalonate semialdehyde <=> Propanoyl-CoA. (S)-Methylmalonate semialdehyde + CoA + NAD+ <=> Propanoyl-CoA + CO2 + NADH + H+ (R00935, EC 1.2.1.27). Catalysed by malonate-semialdehyde dehydrogenase (acetylating) / methylmalonate-semialdehyde dehydrogenase: iolA.
2-Methylpropanoyl-CoA <=> [Dihydrolipoyllysine-residue (2-methylpropanoyl)transferase] S-(2-methylpropanoyl)dihydrolipoyllysine. 2-Methylpropanoyl-CoA + Enzyme N6-(dihydrolipoyl)lysine <=> CoA + [Dihydrolipoyllysine-residue (2-methylpropanoyl)transferase] S-(2-methylpropanoyl)dihydrolipoyllysine (R02662, EC 2.3.1.168). Catalysed by 2-oxoisovalerate dehydrogenase E2 component (dihydrolipoyl transacylase): bfmBB.
2-Phenylacetamide <=> Phenylacetic acid. 2-Phenylacetamide + H2O <=> Phenylacetic acid + Ammonia (R02540, EC 3.5.1.4). Catalysed by amidase: BN194_24180.
Mandelonitrile <=> Prunasin. Prunasin + H2O <=> Mandelonitrile + D-Glucose (R02558, EC 3.2.1.21). Catalysed by beta-glucosidase: bglB (BN194_07690).
Prunasin <=> Amygdalin. Prunasin + D-Glucose <=> Amygdalin + H2O (R02985, EC 3.2.1.21). Catalysed by beta-glucosidase: bglB.
Quercetin <=> Isoquercitrin. Isoquercitrin + H2O <=> Quercetin + beta-D-Glucose (R13065, EC 3.2.1.21). Catalysed by beta-glucosidase: bglB.
Glycerone phosphate <=> 2-Deoxy-5-keto-D-gluconic acid 6-phosphate. 2-Deoxy-5-keto-D-gluconic acid 6-phosphate <=> 3-Oxopropanoate + Glycerone phosphate (R05378, EC 4.1.2.29). Catalysed by 6-phospho-5-dehydro-2-deoxy-D-gluconate aldolase: iolJ (BN194_02300).
2-Deoxy-5-keto-D-gluconic acid 6-phosphate <=> 2-Deoxy-5-keto-D-gluconic acid. 2-Deoxy-5-keto-D-gluconic acid + ATP <=> 2-Deoxy-5-keto-D-gluconic acid 6-phosphate + ADP (R05661, EC 2.7.1.92). Catalysed by 5-dehydro-2-deoxygluconokinase: iolC (BN194_02250).
D-Ribulose 5-phosphate <=> D-Ribitol 5-phosphate. D-Ribitol 5-phosphate + NADP+ <=> D-Ribulose 5-phosphate + NADPH + H+ (R01525, EC 1.1.1.405). Catalysed by ribitol-5-phosphate 2-dehydrogenase (NADP+): tarJ (BN194_28680).
GTP <=> Guanosine 3'-diphosphate 5'-triphosphate. ATP + GTP <=> AMP + Guanosine 3'-diphosphate 5'-triphosphate (R00429, EC 2.7.6.5). Catalysed by GTP diphosphokinase / guanosine-3',5'-bis(diphosphate) 3'-diphosphatase: relA (BN194_17230); GTP pyrophosphokinase: yjbM (BN194_09870).
Guanosine 3'-diphosphate 5'-triphosphate <=> Guanosine 3',5'-bis(diphosphate). Guanosine 3'-diphosphate 5'-triphosphate + H2O <=> Guanosine 3',5'-bis(diphosphate) + Orthophosphate (R03409, EC 3.6.1.11, 3.6.1.40). Catalysed by exopolyphosphatase / guanosine-5'-triphosphate,3'-diphosphate pyrophosphatase: BN194_27260, BN194_27280.
Guanosine 3',5'-bis(diphosphate) <=> GDP. Guanosine 3',5'-bis(diphosphate) + H2O <=> GDP + Diphosphate (R00336, EC 3.1.7.2). Catalysed by GTP diphosphokinase / guanosine-3',5'-bis(diphosphate) 3'-diphosphatase: relA.
GDP <=> GTP. GTP + Pyruvate <=> GDP + Phosphoenolpyruvate (R00430, EC 2.7.1.40). Catalysed by pyruvate kinase: pyk.
Guanine <=> GMP. GMP + Diphosphate <=> Guanine + 5-Phospho-alpha-D-ribose 1-diphosphate (R01229, EC 2.4.2.22, 2.4.2.8). Catalysed by hypoxanthine phosphoribosyltransferase: hpt (BN194_26470); xanthine phosphoribosyltransferase: xpt (BN194_12490).
Xanthine <=> Xanthosine 5'-phosphate. Xanthosine 5'-phosphate + Diphosphate <=> Xanthine + 5-Phospho-alpha-D-ribose 1-diphosphate (R02142, EC 2.4.2.22, 2.4.2.8). Catalysed by hypoxanthine phosphoribosyltransferase: hpt; xanthine phosphoribosyltransferase: xpt.
Xanthosine <=> Xanthine. Xanthosine + Orthophosphate <=> Xanthine + alpha-D-Ribose 1-phosphate (R02297, EC 2.4.2.1). Catalysed by purine-nucleoside phosphorylase: deoD.
GTP <=> dGTP. dGTP + Thioredoxin disulfide + H2O <=> GTP + Thioredoxin (R02020, EC 1.17.4.2). Catalysed by ribonucleoside-triphosphate reductase (thioredoxin): rtpR (BN194_24230).
Deoxyguanosine <=> Guanine. Deoxyguanosine + Orthophosphate <=> Guanine + 2-Deoxy-D-ribose 1-phosphate (R01969, EC 2.4.2.1). Catalysed by purine-nucleoside phosphorylase: deoD.
GTP <=> dGTP. GTP + Formate <=> dGTP + CO2 + H2O (R11633, EC 1.1.98.6). Catalysed by ribonucleoside-triphosphate reductase (formate): nrdD (BN194_01250).
Dihydrofolate <=> Folate. Dihydrofolate + NAD+ <=> Folate + NADH + H+ (R02235, EC 1.5.1.3). Catalysed by dihydrofolate reductase: folA.
Folate <=> Tetrahydrofolate. Tetrahydrofolate + 2 NAD+ <=> Folate + 2 NADH + 2 H+ (R00937, EC 1.5.1.3). Catalysed by dihydrofolate reductase: folA.
Folinic acid <=> 5,10-Methenyltetrahydrofolate. ATP + Folinic acid + H+ <=> ADP + Orthophosphate + 5,10-Methenyltetrahydrofolate (R02301, EC 6.3.3.2). Catalysed by 5-formyltetrahydrofolate cyclo-ligase: yqgN (BN194_08030).
Tetrahydrofolate <=> 10-Formyltetrahydrofolate. L-Methionyl-tRNA + 10-Formyltetrahydrofolate <=> Tetrahydrofolate + N-Formylmethionyl-tRNA (R03940, EC 2.1.2.9). Catalysed by methionyl-tRNA formyltransferase: fmt (BN194_18060).
Folate <=> Tetrahydrofolate. Tetrahydrofolate + 2 NADP+ <=> Folate + 2 NADPH + 2 H+ (R00940, EC 1.5.1.3). Catalysed by dihydrofolate reductase: folA.
Dihydrofolate <=> Folate. Dihydrofolate + NADP+ <=> Folate + NADPH + H+ (R02236, EC 1.5.1.3). Catalysed by dihydrofolate reductase: folA.
Adenosine <=> Adenine. Adenosine + Orthophosphate <=> Adenine + alpha-D-Ribose 1-phosphate (R01561, EC 2.4.2.1). Catalysed by purine-nucleoside phosphorylase: deoD.
AMP <=> Adenine. AMP + Diphosphate <=> Adenine + 5-Phospho-alpha-D-ribose 1-diphosphate (R00190, EC 2.4.2.7). Catalysed by adenine phosphoribosyltransferase: apt (BN194_17380).
ATP <=> dATP. dATP + Thioredoxin disulfide + H2O <=> ATP + Thioredoxin (R02014, EC 1.17.4.2). Catalysed by ribonucleoside-triphosphate reductase (thioredoxin): rtpR.
dATP <=> dADP. dATP + Pyruvate <=> dADP + Phosphoenolpyruvate (R01138, EC 2.7.1.40). Catalysed by pyruvate kinase: pyk.
dADP <=> dAMP. ATP + dAMP <=> ADP + dADP (R01547, EC 2.7.4.3). Catalysed by adenylate kinase: adk.
Deoxyadenosine <=> Deoxyinosine. Deoxyadenosine + H2O <=> Deoxyinosine + Ammonia (R02556, EC 3.5.4.4). Catalysed by adenosine deaminase: add.
Deoxyadenosine <=> Adenine. Deoxyadenosine + Orthophosphate <=> Adenine + 2-Deoxy-D-ribose 1-phosphate (R02557, EC 2.4.2.1). Catalysed by purine-nucleoside phosphorylase: deoD.
